KBase model GCF_000013985.1: Glyoxylate and dicarboxylate metabolism
Organism: Sphingopyxis alaskensis RB2256
14 reactions and 15 genes.
The model file names no subsystems; reactions are grouped by the subsystem or pathway that their identifiers have in BiGG, VMH, KEGG or MetaCyc, so a group may be only a fragment of its pathway.

1. (3R)-3-Hydroxybutanoyl-CoA hydro-lyase, EC 4.2.1.55
   (R)-3-Hydroxybutanoyl-CoA <=> H2O + Crotonyl-CoA  (cytosol)
   Genes: SALA_RS08310
   KEGG R03027

2. (R)-Glycerate:NAD+ oxidoreductase, EC 1.1.1.60
   NAD + Glycerate <=> NADH + H+ + Tartronate semialdehyde  (cytosol)
   Genes: SALA_RS09360
   KEGG R01745

3. (R)-Glycerate:NADP+ oxidoreductase, EC 1.1.1.60
   NADP + Glycerate <=> NADPH + H+ + Tartronate semialdehyde  (cytosol)
   Genes: SALA_RS09360
   KEGG R01747

4. isocitrate glyoxylate-lyase (succinate-forming), EC 4.1.3.1
   Isocitrate <=> Succinate + Glyoxalate  (cytosol)
   Genes: SALA_RS04760
   KEGG R00479

5. Glycolate:NADP+ oxidoreductase, EC 1.1.1.26, 1.1.1.79
   NADP + Glycolate <=> NADPH + Glyoxalate + H+  (cytosol)
   Genes: SALA_RS03910
   KEGG R00465

6. Glycolate:NAD+ oxidoreductase, EC 1.1.1.26, 1.1.1.29, 1.1.99.14
   NAD + Glycolate <=> NADH + Glyoxalate + H+  (cytosol)
   Genes: SALA_RS03910
   KEGG R00717

7. aldehyde dehydrogenase (glyoxylate, NAD)
   H2O + NAD + Glyoxalate <=> NADH + 2 H+ + Oxalate  (cytosol)
   Genes: SALA_RS03930 and SALA_RS12505

8. 4-hydroxy-2-oxoglutarate glyoxylate-lyase (pyruvate-forming), EC 4.1.3.16, 4.1.3.42
   4-Hydroxy-2-oxoglutarate <=> Pyruvate + Glyoxalate  (cytosol)
   Genes: SALA_RS00970
   KEGG R00470

9. (R)-3-Hydroxybutanoyl-CoA:NADP+ oxidoreductase, EC 1.1.1.36
   NADP + (R)-3-Hydroxybutanoyl-CoA <=> NADPH + H+ + Acetoacetyl-CoA  (cytosol)
   Genes: SALA_RS02660 and SALA_RS11480 and SALA_RS00440
   KEGG R01977

10. hydrogen-peroxide:hydrogen-peroxide oxidoreductase, EC 1.11.1.21, 1.11.1.6
   2 H2O2 => 2 H2O + O2  (cytosol)
   Genes: SALA_RS10925
   KEGG R00009

11. 10-Formyltetrahydrofolate amidohydrolase, EC 3.5.1.10
   H2O + 10-Formyltetrahydrofolate => Formate + H+ + Tetrahydrofolate  (cytosol)
   Genes: SALA_RS09330
   KEGG R00944

12. Formate:NAD+ oxidoreductase, EC 1.17.1.9, 1.2.1.2
   NAD + Formate => NADH + CO2  (cytosol)
   Genes: SALA_RS00940 or SALA_RS00950
   KEGG R00519

13. 2-Phosphoglycolate phosphohydrolase, EC 3.1.3.18
   H2O + 2-Phosphoglycolate => Phosphate + Glycolate  (cytosol)
   Genes: SALA_RS06950
   KEGG R01334

14. glycolaldehyde:NAD+ oxidoreductase, EC 1.2.1.21
   H2O + NAD + Glycolaldehyde => NADH + 2 H+ + Glycolate  (cytosol)
   KEGG R01333